Ethylbenzene degradation in Spirochaeta thermophila (strain ATCC 700085 / DSM 6578 / Z-1203)
Subsystem of Path2Models BMID000000142131, a genome-scale metabolic model of Spirochaeta thermophila (strain ATCC 700085 / DSM 6578 / Z-1203). It holds 1 reaction and 1 gene.
The model assigns no subsystems; reactions are grouped by the KEGG pathway of their KEGG reaction, so a group may be only a fragment of its pathway. Arrows are two-way because the pipeline did not curate directions.

reaction | equation | compartment | EC | gene rule | PMID
R05440 | H(+) + NADH(2-) + ethylbenzene + dioxygen <=> cis-1,2-dihydro-3-ethylcatechol + NAD(+) | intracellular | 1.14.12.- | Spith_0593 | -